One subsystem of AGORA2 Streptococcus constellatus subsp constellatus SK53, a genome-scale metabolic model of Streptococcus constellatus subsp constellatus SK53, version 2.01: 4 reactions and 2 genes.

1. 5-Hydroxy-L-Tryptophan Decarboxy-Lyase, EC 4.1.1.28
   5-hydroxy-L-tryptophan + H+ -> CO2 + Serotonin  (cytosol)
   Genes: g.24158.CDS.920

2. 5-Hydroxykynurenamine Decarboxy-Lyase, EC 4.1.1.28
   5-hydroxykynurenine + H+ -> 5-Hydroxykynurenamine + CO2  (cytosol)
   Genes: g.24158.CDS.920

3. Acetyl Coenzyme A C-Acetyltransferase, EC 2.3.1.9
   2 Acetyl-CoA <-> Acetoacetyl-CoA + CoA  (cytosol)
   Genes: g.24158.CDS.238 or g.24158.CDS.238

4. L-Tryptophan Decarboxy-Lyase, EC 4.1.1.28
   H+ + L-tryptophan -> CO2 + Tryptamine  (cytosol)
   Genes: g.24158.CDS.920

Genes: g.24158.CDS.920, g.24158.CDS.238

Subsystem: Tryptophan metabolism